# Cardiolipin Biosynthesis CL(16:0/20:5(5Z,8Z,11Z,14Z,17Z)/22:5(4Z,7Z,10Z,13Z,16Z)/22:6(4Z,7Z,10Z,13Z,16Z,19Z)) (SMP0207714)

Organism: Homo sapiens
Category: Metabolite Pathway / Metabolic

## Reactions among these elements
1. Dihydroxyacetone phosphate + NADH => Glycerol 3-phosphate + NAD; catalyst: Glycerol-3-phosphate dehydrogenase [NAD(+)], cytoplasmic (GPD1)
2. CDP-DG(16:0/20:5(5Z,8Z,11Z,14Z,17Z)) + Glycerol 3-phosphate => PGP(16:0/20:5(5Z,8Z,11Z,14Z,17Z)) + Cytidine monophosphate; catalyst: CDP-diacylglycerol--glycerol-3-phosphate 3-phosphatidyltransferase, mitochondrial
3. LysoPA(16:0/0:0) + Eicosapentaenoyl-CoA => Coenzyme A + PA(16:0/20:5(5Z,8Z,11Z,14Z,17Z)); catalyst: 1-Acyl-sn-glycerol-3-phosphate acyltransferase epsilon

## Proteins
Glycerol-3-phosphate dehydrogenase [NAD(+)], cytoplasmic (GPD1, P21695); 1-Acyl-sn-glycerol-3-phosphate acyltransferase epsilon (AGPAT5, Q9NUQ2); Phosphatidate cytidylyltransferase 2 (CDS2, O95674); CDP-diacylglycerol--glycerol-3-phosphate 3-phosphatidyltransferase, mitochondrial (PGS1, Q32NB8); Phosphatidylglycerophosphatase and protein-tyrosine phosphatase 1 (PTPMT1, Q8WUK0); Cardiolipin synthase (CRLS1, Q9UJA2); Glycerol-3-phosphate acyltransferase

## Genes in the diagram
GPAM

## Metabolites
CDP-DG(16:0/20:5(5Z,8Z,11Z,14Z,17Z)); CDP-DG(22:5(4Z,7Z,10Z,13Z,16Z)/22:6(4Z,7Z,10Z,13Z,16Z,19Z)); Coenzyme A; Cytidine monophosphate; Cytidine triphosphate; Dihydroxyacetone phosphate; Eicosapentaenoyl-CoA; Glycerol 3-phosphate; Hydrogen Ion; LysoPA(16:0/0:0); NAD; NADH; PA(16:0/20:5(5Z,8Z,11Z,14Z,17Z)); PG(16:0/16:0); PGP(16:0/20:5(5Z,8Z,11Z,14Z,17Z)); Phosphate; Pyrophosphate; Water

## Summary
Cardiolipin (CL) is an important component of the inner mitochondrial membrane where it constitutes about 20% of the total lipid composition. It is essential for the optimal function of numerous enzymes that are involved in mitochondrial energy metabolism (Wikipedia). Cardiolipin biosynthesis occurs mainly in the mitochondria, but there also exists an alternative synthesis route for CDP-diacylglycerol that takes place in the endoplasmic reticulum. This second route may supplement this pathway. All membrane-localized enzymes are coloured dark green in the image. First, dihydroxyacetone phosphate (or glycerone phosphate) from glycolysis is used by the cytosolic enzyme glycerol-3-phosphate dehydrogenase [NAD(+)] to synthesize sn-glycerol 3-phosphate. Second, the mitochondrial outer membrane enzyme glycerol-3-phosphate acyltransferase esterifies an acyl-group to the sn-1 position of sn-glycerol 3-phosphate to form 1-acyl-sn-glycerol 3-phosphate (lysophosphatidic acid or LPA). Third, the enzyme 1-acyl-sn-glycerol-3-phosphate acyltransferase converts LPA into phosphatidic acid (PA or 1,2-diacyl-sn-glycerol 3-phosphate) by esterifying an acyl-group to the sn-2 position of the glycerol backbone. PA is then transferred to the inner mitochondrial membrane to continue cardiolipin synthesis. Fourth, magnesium-dependent phosphatidate cytidylyltransferase catalyzes the conversion of PA into CDP-diacylglycerol. Fifth, CDP-diacylglycerol--glycerol-3-phosphate 3-phosphatidyltransferase synthesizes phosphatidylglycerophosphate (PGP). Sixth, phosphatidylglycerophosphatase and protein-tyrosine phosphatase dephosphorylates PGP to form phosphatidylglycerol (PG). Last, cardiolipin synthase catalyzes the synthesis of cardiolipin by transferring a phosphatidyl group from a second CDP-diacylglycerol to PG. It requires a divalent metal cation cofactor.

## References
PMID 16678169, PMID 21173190, PMID 22409430, PMID 18238778, PMID 16460752, PMID 24549054, PMID 7772607, PMID 14702039, PMID 17974005